One subsystem of AGORA2 Escherichia coli KTE140, a genome-scale metabolic model of Escherichia coli KTE140, version 2.01: 23 reactions and 21 genes.

1. S-Adenosyl-L-methionine:zymosterol C-methyltransferase
   S-Adenosyl-L-methionine + zymosterol ⇌ S-Adenosyl-L-homocysteine + Fecosterol + H+  (cytosol)
   Genes: WP_000816232.1 or A1YQ_RS05900

2. S-Adenosyl-L-methionine: Cycloartenol Methyltransferase
   S-Adenosyl-L-methionine + Cycloartenol ⇌ 24-Methylenecycloartanol + S-Adenosyl-L-homocysteine + H+  (cytosol)
   Genes: A1YQ_RS05900 or WP_000816232.1

3. S-Adenosyl-L-methionine:cytochrome-c-L-lysine N6-methyltransferase
   Protein N6,N6-dimethyl-L-lysine + S-Adenosyl-L-methionine ⇌ Protein N6,N6,N6-trimethyl-L-lysine + S-Adenosyl-L-homocysteine  (cytosol)
   Genes: A1YQ_RS09440

4. S-Adenosyl-L-methionine:calmodulin-L-lysine N6-methyltransferase
   S-Adenosyl-L-methionine + Calmodulin L-lysine ⇌ S-Adenosyl-L-homocysteine + Calmodulin N6-methyl-L-lysine + H+  (cytosol)
   Genes: A1YQ_RS09440

5. S-adenosyl-L-methionine:16-methoxy-2,3-dihydro-3-hydroxytabersonine N-methyltransferase
   16-Methoxy-2,3-dihydro-3-hydroxytabersonine + S-Adenosyl-L-methionine ⇌ S-Adenosyl-L-homocysteine + Deacetoxyvindoline + H+  (cytosol)
   Genes: WP_000805471.1 or A1YQ_RS20325

6. S-Adenosyl-L-methionine:5,7,4-trihydroxyflavone 4-O-methyltransferase
   S-Adenosyl-L-methionine + Apigenin ⇌ Acacetin + S-Adenosyl-L-homocysteine + H+  (cytosol)
   Genes: A1YQ_RS12585 or WP_000098886.1

7. hydroxycinnamoyl-CoA:anthocyanidin 3,5-diglucoside 5-O-glucoside-6-O-hydroxycinnamoyltransferase
   Caffeoyl-CoA + Pelargonidin 3,5-di-beta-D-glucoside ⇌ CoA + H+ + Pelargonidin 3-glucoside 5-caffeoylglucoside  (cytosol)
   Genes: A1YQ_RS01255

8. hydroxycinnamoyl-CoA:anthocyanidin 3,5-diglucoside 5-O-glucoside-6-O-hydroxycinnamoyltransferase
   Caffeoyl-CoA + Delphinidin 3,5-diglucoside ⇌ CoA + Delphinidin 3-glucoside 5-caffoyl-glucoside + H+  (cytosol)
   Genes: A1YQ_RS01255

9. hydroxycinnamoyl-CoA:anthocyanidin 3,5-diglucoside 5-O-glucoside-6-O-hydroxycinnamoyltransferase
   4-coumaroyl-CoA(4-) + Pelargonidin 3,5-di-beta-D-glucoside ⇌ Pelargonidin 3-O-beta-D-glucoside 5-O-(6-coumaroyl-beta-D-glucoside) + CoA  (cytosol)
   Genes: A1YQ_RS01255

10. hydroxycinnamoyl-CoA:anthocyanidin 3,5-diglucoside 5-O-glucoside-6-O-hydroxycinnamoyltransferase
   4-coumaroyl-CoA(4-) + Delphinidin 3,5-diglucoside ⇌ Delphinidin 3-O-beta-D-glucoside 5-O-(6-coumaroyl-beta-D-glucoside) + CoA  (cytosol)
   Genes: A1YQ_RS01255

11. hydroxycinnamoyl-CoA:anthocyanidin 3,5-diglucoside 5-O-glucoside-6-O-hydroxycinnamoyltransferase
   Caffeoyl-CoA + Cyanin ⇌ Cyanidin 3-glucoside 5-caffeoylglucoside + CoA + H+  (cytosol)
   Genes: A1YQ_RS01255

12. hydroxycinnamoyl-CoA:anthocyanidin 3,5-diglucoside 5-O-glucoside-6-O-hydroxycinnamoyltransferase
   4-coumaroyl-CoA(4-) + Cyanin ⇌ Cyanidin 3-O-beta-D-glucoside 5-O-(6-coumaroyl-beta-D-glucoside) + CoA  (cytosol)
   Genes: A1YQ_RS01255

13. Kievitone-hydrate hydro-lyase
   Kievitone hydrate ⇌ H2O + Kievitone  (cytosol)
   Genes: A1YQ_RS14090

14. 4-Methylumbelliferyl-acetate acylhydrolase
   4-Methylumbelliferyl acetate + H2O ⇌ Acetate + H+ + Hymecromone  (cytosol)
   Genes: WP_000801694.1 or A1YQ_RS18685

15. Malonyl-CoA:anthranilate N-malonyltransferase
   anthranilate + Malonyl-CoA ⇌ CoA + N-Malonylanthranilate  (cytosol)
   Genes: WP_001186656.1 or A1YQ_RS20180

16. (R)-mandelate:NAD+ 2-oxidoreductase
   NAD+ + (R)-Mandelate ⇌ Benzoylformate + H+ + NADH  (cytosol)
   Genes: WP_001289165.1 or A1YQ_RS03070 or WP_000799946.1

17. quercetin:oxygen 2,3-oxidoreductase (decyclizing)
   O2 + Quercetin ⇌ 2-Protocatechoylphloroglucinolcarboxylate + carbon monoxide  (cytosol)
   Genes: WP_000639821.1

18. (R)-(+)-Citronellal:NAD+ Oxidoreductase
   H2O + NAD+ + (R)-(+)-Citronellal ⇌ Citronellate + 2 H+ + NADH  (cytosol)
   Genes: WP_001289165.1 or A1YQ_RS03070 or WP_000799946.1

19. (S)-(-)-Citronellal:NAD+ Oxidoreductase
   H2O + NAD+ + (S)-3,7-Dimethyloct-6-enal ⇌ Citronellate + 2 H+ + NADH  (cytosol)
   Genes: WP_000799946.1 or WP_001289165.1 or A1YQ_RS03070

20. thiomorpholine-3-carboxylate:NADP+ 5,6-oxidoreductase
   NADP+ + Thiomorpholine 3-carboxylate ⇌ 3,4-Dehydrothiomorpholine-3-carboxylate + H+ + NADPH  (cytosol)
   Genes: A1YQ_RS15860 or WP_001028095.1

21. thiomorpholine-3-carboxylate:NAD+ 5,6-oxidoreductase
   NAD+ + Thiomorpholine 3-carboxylate ⇌ 3,4-Dehydrothiomorpholine-3-carboxylate + H+ + NADH  (cytosol)
   Genes: A1YQ_RS15860 or WP_001028095.1

22. violaxanthin-neoxanthin isomerase (epoxide-opening)
   Violaxanthin ⇌ Neoxanthin  (cytosol)
   Genes: A1YQ_RS21000 or A1YQ_RS17290

23. violaxanthin-neoxanthin isomerase (epoxide-opening)
   9-cis-Neoxanthin ⇌ 9-cis-Violaxanthin  (cytosol)
   Genes: A1YQ_RS17290 or A1YQ_RS21000

Subsystem: Flavonoid, isoflavonoid, and polyphenol metabolism